Cardiolipin Biosynthesis CL(8:0/i-16:0/17:0/20:0) (SMP0566959)

Organism: Bos taurus
Category: Metabolite Pathway / Metabolic
Propagated by homology from SMP0437752

Description
Cardiolipin (CL) is an important component of the inner mitochondrial membrane where it constitutes about 20% of the total lipid composition. It is essential for the optimal function of numerous enzymes that are involved in mitochondrial energy metabolism (Wikipedia). Cardiolipin biosynthesis occurs mainly in the mitochondria, but there also exists an alternative synthesis route for CDP-diacylglycerol that takes place in the endoplasmic reticulum. This second route may supplement this pathway. All membrane-localized enzymes are coloured dark green in the image. First, dihydroxyacetone phosphate (or glycerone phosphate) from glycolysis is used by the cytosolic enzyme glycerol-3-phosphate dehydrogenase [NAD(+)] to synthesize sn-glycerol 3-phosphate. Second, the mitochondrial outer membrane enzyme glycerol-3-phosphate acyltransferase esterifies an acyl-group to the sn-1 position of sn-glycerol 3-phosphate to form 1-acyl-sn-glycerol 3-phosphate (lysophosphatidic acid or LPA). Third, the enzyme 1-acyl-sn-glycerol-3-phosphate acyltransferase converts LPA into phosphatidic acid (PA or 1,2-diacyl-sn-glycerol 3-phosphate) by esterifying an acyl-group to the sn-2 position of the glycerol backbone. PA is then transferred to the inner mitochondrial membrane to continue cardiolipin synthesis. Fourth, magnesium-dependent phosphatidate cytidylyltransferase catalyzes the conversion of PA into CDP-diacylglycerol. Fifth, CDP-diacylglycerol--glycerol-3-phosphate 3-phosphatidyltransferase synthesizes phosphatidylglycerophosphate (PGP). Sixth, phosphatidylglycerophosphatase and protein-tyrosine phosphatase dephosphorylates PGP to form phosphatidylglycerol (PG). Last, cardiolipin synthase catalyzes the synthesis of cardiolipin by transferring a phosphatidyl group from a second CDP-diacylglycerol to PG. It requires a divalent metal cation cofactor.

Proteins
Glycerol-3-phosphate dehydrogenase [NAD(+)], cytoplasmic (GPD1, Q5EA88); Glycerol-3-phosphate dehydrogenase [NAD(+)], cytoplasmic (GPD1, Q2HJE6); Phosphatidate cytidylyltransferase 2 (CDS2, A0JNC1); CDP-diacylglycerol--glycerol-3-phosphate 3-phosphatidyltransferase, mitochondrial (PGS1, Q2KJ28); Glycerol-3-phosphate acyltransferase; 1-Acyl-sn-glycerol-3-phosphate acyltransferase epsilon; Phosphatidylglycerophosphatase and protein-tyrosine phosphatase 1; Cardiolipin synthase

Genes in the diagram
GPAM, AGPAT4, PTPMT1, CRLS1

Metabolites
Coenzyme A; Cytidine monophosphate; Cytidine triphosphate; Dihydroxyacetone phosphate; Glycerol 3-phosphate; Hydrogen Ion; Isohexadecanoyl-CoA; LysoPA(8:0/0:0); NAD; NADH; Octanoyl-CoA; PA(8:0/i-16:0); PG(16:0/16:0); Phosphate; Pyrophosphate; Water

Reactions among these elements
1. Dihydroxyacetone phosphate + NADH => Glycerol 3-phosphate + NAD; catalysed by Glycerol-3-phosphate dehydrogenase [NAD(+)], cytoplasmic (GPD1)
2. Octanoyl-CoA + Glycerol 3-phosphate => Coenzyme A + LysoPA(8:0/0:0); catalysed by Glycerol-3-phosphate acyltransferase (GNPAT)
3. LysoPA(8:0/0:0) + Isohexadecanoyl-CoA => Coenzyme A + PA(8:0/i-16:0); catalysed by 1-Acyl-sn-glycerol-3-phosphate acyltransferase epsilon

References
PMID 16305752, PMID 16276094, PMID 19393038